One subsystem of modelKMX_Glucoseoxidase (edkerk/pcSecYeastSpecies), a genome-scale metabolic model of an organism or community that the file does not name: 21477 reactions and 269 genes (part 58 of 103).
The model file names no subsystems; reactions are grouped by the subsystem or pathway that their identifiers have in BiGG, VMH, KEGG or MetaCyc, so a group may be only a fragment of its pathway.

reaction | equation | compartment | EC | gene rule | PMID
r_1631_5_fwd_complex_formation | KLMA_40361_folding [cell envelope] => r 1631 5 fwd complex [cytoplasm] | several | - | - | -
r_1631_5_rvs_complex_formation | KLMA_40361_folding [cell envelope] => r 1631 5 rvs complex [cytoplasm] | several | - | - | -
KLMA_40368_Post_translation_PSTA_sec_BIP_NEFS_complex | 9 ATP [cytoplasm] + 9 H2O [cytoplasm] + KLMA 40368 translocate 3 [cytoplasm] => 9 H+ [cytoplasm] + 9 ADP [cytoplasm] + 9 phosphate [cytoplasm] + KLMA_40368 [endoplasmic reticulum] | several | - | - | -
KLMA_40368_DSB_OG_M1_M9_Survaliancecplx formation of misfoled protein_Yos9p_Hrd1p_Hrd3p | 8 Ubiquitin for Transfer [cytoplasm] + KLMA_40368_DSB_OG_M1_M9_misf_G5 [endoplasmic reticulum] => 8 Ubiquitin [cytoplasm] + KLMA 40368 DSB OG M1 M9 misf G6 [cytoplasm] | several | - | - | -
KLMA 40368 DSB OG M1 M9 ERAD sec Dsk2p Rad23p Png1p Uba1p complex | KLMA 40368 DSB OG M1 M9 misf G6 [cytoplasm] => 2 N-acetyl-alpha-D-glucosamine 1-phosphate [cytoplasm] + 8 D-mannose [endoplasmic reticulum] + KLMA 40368 misfolding [cytoplasm] | several | - | - | -
KLMA 40368 DSB OG M1 M8 GNG G4 GOG G2 mature transportFromGolgiToOthercompartment | KLMA 40368 DSB OG M1 M8 GNG G4 GOG G2 mature[Golgi] [Golgi] => KLMA 40368 folding [peroxisome] | several | - | - | -
r_0716_fwd_complex_formation | KLMA 40368 folding [peroxisome] => r 0716 fwd complex [cytoplasm] | several | - | - | -
r_0716_rvs_complex_formation | KLMA 40368 folding [peroxisome] => r 0716 rvs complex [cytoplasm] | several | - | - | -
KLMA_40391 Signal peptidase | H2O [cytoplasm] + KLMA 40391 translocate 3 [cytoplasm] => KLMA_40391 [endoplasmic reticulum] + KLMA_40391_sp [endoplasmic reticulum] | several | - | - | -
KLMA_40391_ERNG_NG_OSTC_complex ER N-glycosylation | 3 Glucose(3)Mannose(9)GlucoseNAc(2)-PP-dolichol [endoplasmic reticulum] + KLMA_40391 [endoplasmic reticulum] => 3 dolichyl phosphate[endoplasmic reticulum] + KLMA_40391_G3M9 [endoplasmic reticulum] | several | - | - | -
KLMA_40391_export sp to cytosol | KLMA_40391_sp [endoplasmic reticulum] => KLMA 40391 sp [cytoplasm] | several | - | - | -
KLMA_40391_M9_Survaliancecplx formation of misfoled protein_Yos9p_Hrd1p_Hrd3p | 8 Ubiquitin for Transfer [cytoplasm] + KLMA_40391_M9_misf_G5 [endoplasmic reticulum] => 8 Ubiquitin [cytoplasm] + KLMA 40391 M9 misf G6 [cytoplasm] | several | - | - | -
KLMA 40391 M9 ERAD sec Dsk2p Rad23p Png1p Uba1p complex | KLMA 40391 M9 misf G6 [cytoplasm] => 6 N-acetyl-alpha-D-glucosamine 1-phosphate [cytoplasm] + 21 D-mannose [endoplasmic reticulum] + KLMA 40391 misfolding [cytoplasm] | several | - | - | -
KLMA 40391 M8 GNG G4 mature transportFromGolgiToOthercompartment | KLMA 40391 M8 GNG G4 mature[Golgi] [Golgi] => KLMA 40391 folding [cytoplasm] | several | - | - | -
Importing KLMA_40404 into m | KLMA 40404 peptide [cytoplasm] => KLMA 40404 peptide [mitochondrion] | several | - | - | -
export KLMA_40404 subunit from m | KLMA 40404 subunit [mitochondrion] => KLMA 40404 subunit [cytoplasm] | several | - | - | -
KLMA_40417_Post_translation_PSTA_sec_BIP_NEFS_complex | 21 ATP [cytoplasm] + 21 H2O [cytoplasm] + KLMA 40417 translocate 3 [cytoplasm] => 21 H+ [cytoplasm] + 21 ADP [cytoplasm] + 21 phosphate [cytoplasm] + KLMA_40417 [endoplasmic reticulum] | several | - | - | -
KLMA_40417_Survaliancecplx formation of misfoled protein_Yos9p_Hrd1p_Hrd3p | 8 Ubiquitin for Transfer [cytoplasm] + KLMA_40417_misf_G5 [endoplasmic reticulum] => 8 Ubiquitin [cytoplasm] + KLMA 40417 misf G6 [cytoplasm] | several | - | - | -
KLMA 40417 mature LDSV Arf1p Sec3p Sec5p Sec6p Sec8p Sec10p Sec15p Exo70p Exo84p Sec4p Chc1p Clc1p | H2O [cytoplasm] + GTP [cytoplasm] + KLMA 40417 mature[Golgi] [Golgi] => H+ [cytoplasm] + phosphate [cytoplasm] + GDP [cytoplasm] + KLMA_40417_folding [cell envelope] | several | - | - | -
r_0177_10_complex_formation | KLMA_40417_folding [cell envelope] => r 0177 10 complex [cytoplasm] | several | - | - | -
KLMA_40419_Post_translation_PSTA_sec_BIP_NEFS_complex | 8 ATP [cytoplasm] + 8 H2O [cytoplasm] + KLMA 40419 translocate 3 [cytoplasm] => 8 H+ [cytoplasm] + 8 ADP [cytoplasm] + 8 phosphate [cytoplasm] + KLMA_40419 [endoplasmic reticulum] | several | - | - | -
KLMA_40419_Survaliancecplx formation of misfoled protein_Yos9p_Hrd1p_Hrd3p | 8 Ubiquitin for Transfer [cytoplasm] + KLMA_40419_misf_G5 [endoplasmic reticulum] => 8 Ubiquitin [cytoplasm] + KLMA 40419 misf G6 [cytoplasm] | several | - | - | -
KLMA 40419 mature LDSV Arf1p Sec3p Sec5p Sec6p Sec8p Sec10p Sec15p Exo70p Exo84p Sec4p Chc1p Clc1p | H2O [cytoplasm] + GTP [cytoplasm] + KLMA 40419 mature[Golgi] [Golgi] => H+ [cytoplasm] + phosphate [cytoplasm] + GDP [cytoplasm] + KLMA_40419_folding [cell envelope] | several | - | - | -
r_1328_complex_formation | KLMA_40419_folding [cell envelope] => r 1328 complex [cytoplasm] | several | - | - | -
r_1353_1_complex_formation | KLMA_40419_folding [cell envelope] => r 1353 1 complex [cytoplasm] | several | - | - | -
KLMA_40436 Signal peptidase | H2O [cytoplasm] + KLMA 40436 translocate 3 [cytoplasm] => KLMA_40436 [endoplasmic reticulum] + KLMA_40436_sp [endoplasmic reticulum] | several | - | - | -
KLMA_40436_OG_EROG_Pmt2p_Pmt5p_Pmt1p_Pmt6p_Pmt4p_Pmt3p_complex ER O-glycosylation | dolichyl D-mannosyl phosphate [endoplasmic reticulum] + KLMA_40436 [endoplasmic reticulum] => dolichyl phosphate[endoplasmic reticulum] + KLMA_40436_OG_M1 [endoplasmic reticulum] | several | - | - | -
KLMA_40436_OG_M1_ERNG_NG_OSTC_complex ER N-glycosylation | Glucose(3)Mannose(9)GlucoseNAc(2)-PP-dolichol [endoplasmic reticulum] + KLMA_40436_OG_M1 [endoplasmic reticulum] => dolichyl phosphate[endoplasmic reticulum] + KLMA_40436_OG_M1_G3M9 [endoplasmic reticulum] | several | - | - | -
KLMA_40436_export sp to cytosol | KLMA_40436_sp [endoplasmic reticulum] => KLMA 40436 sp [cytoplasm] | several | - | - | -
KLMA_40436_OG_M1_M9_Survaliancecplx formation of misfoled protein_Yos9p_Hrd1p_Hrd3p | 8 Ubiquitin for Transfer [cytoplasm] + KLMA_40436_OG_M1_M9_misf_G5 [endoplasmic reticulum] => 8 Ubiquitin [cytoplasm] + KLMA 40436 OG M1 M9 misf G6 [cytoplasm] | several | - | - | -
KLMA 40436 OG M1 M9 ERAD sec Dsk2p Rad23p Png1p Uba1p complex | KLMA 40436 OG M1 M9 misf G6 [cytoplasm] => 2 N-acetyl-alpha-D-glucosamine 1-phosphate [cytoplasm] + 8 D-mannose [endoplasmic reticulum] + KLMA 40436 misfolding [cytoplasm] | several | - | - | -
KLMA 40436 OG M1 M8 GNG G4 GOG G2 mature LDSV Arf1p Sec3p Sec5p Sec6p Sec8p Sec10p Sec15p Exo70p Exo84p Sec4p Chc1p Clc1p | H2O [cytoplasm] + GTP [cytoplasm] + KLMA 40436 OG M1 M8 GNG G4 GOG G2 mature[Golgi] [Golgi] => H+ [cytoplasm] + phosphate [cytoplasm] + GDP [cytoplasm] + KLMA_40436_folding [cell envelope] | several | - | - | -
r_0321_complex_formation | KLMA_40436_folding [cell envelope] => r 0321 complex [cytoplasm] | several | - | - | -
KLMA_40445 Signal peptidase | H2O [cytoplasm] + KLMA 40445 translocate 3 [cytoplasm] => KLMA_40445 [endoplasmic reticulum] + KLMA_40445_sp [endoplasmic reticulum] | several | - | - | -
KLMA_40445_ERNG_NG_OSTC_complex ER N-glycosylation | 6 Glucose(3)Mannose(9)GlucoseNAc(2)-PP-dolichol [endoplasmic reticulum] + KLMA_40445 [endoplasmic reticulum] => 6 dolichyl phosphate[endoplasmic reticulum] + KLMA_40445_G3M9 [endoplasmic reticulum] | several | - | - | -
KLMA_40445_export sp to cytosol | KLMA_40445_sp [endoplasmic reticulum] => KLMA 40445 sp [cytoplasm] | several | - | - | -
KLMA 40445 M9 ERADM sec Sbh1p Sss1p Ssh1p Cdc48p Ubx2p Ufd1p Npl4p complex | 8 Ubiquitin for Transfer [cytoplasm] + KLMA_40445_M9_misf_G5 [endoplasmic reticulum] => 8 Ubiquitin [cytoplasm] + KLMA 40445 M9 misf G6 [cytoplasm] | several | - | - | -
KLMA 40445 M9 ERAD sec Dsk2p Rad23p Png1p Uba1p complex | KLMA 40445 M9 misf G6 [cytoplasm] => 12 N-acetyl-alpha-D-glucosamine 1-phosphate [cytoplasm] + 42 D-mannose [endoplasmic reticulum] + KLMA 40445 misfolding [cytoplasm] | several | - | - | -
KLMA 40445 M8 GNG G4 mature GLER COPI formation Arf1p Gea1p Gea2p Rer1p Erd2p Cop1p Sec26p Sec27p Sec21p Ret2p Sec28p Ret3p | 2 H2O [cytoplasm] + 2 GTP [cytoplasm] + KLMA 40445 M8 GNG G4 mature[Golgi] [Golgi] => 2 H+ [cytoplasm] + 2 phosphate [cytoplasm] + 2 GDP [cytoplasm] + KLMA 40445 M8 GNG G4 mature COPI G1 [cytoplasm] | several | - | - | -
KLMA 40445 M8 GNG G4 mature GLER COPI uncoating and fission Rer1p Ret2p Cop1p Sec27p Sec21p Bet1p | KLMA 40445 M8 GNG G4 mature COPI G1 [cytoplasm] => KLMA_40445_mature [endoplasmic reticulum] | several | - | - | -
KLMA_40445_M8_GNG_G4_mature_GLER3_final demand | KLMA_40445_mature [endoplasmic reticulum] => KLMA_40445_folding [endoplasmic reticulum membrane] | several | - | - | -
r_1059_complex_formation | KLMA_40445_folding [endoplasmic reticulum membrane] => r 1059 complex [cytoplasm] | several | - | - | -
KLMA_40459 Signal peptidase | H2O [cytoplasm] + KLMA 40459 translocate 3 [cytoplasm] => KLMA_40459 [endoplasmic reticulum] + KLMA_40459_sp [endoplasmic reticulum] | several | - | - | -
KLMA_40459_export sp to cytosol | KLMA_40459_sp [endoplasmic reticulum] => KLMA 40459 sp [cytoplasm] | several | - | - | -
KLMA_40459_ERADM_sec_Sbh1p_Sss1p_Ssh1p_Cdc48p_Ubx2p_Ufd1p_Npl4p_complex | 8 Ubiquitin for Transfer [cytoplasm] + KLMA_40459_misf_G5 [endoplasmic reticulum] => 8 Ubiquitin [cytoplasm] + KLMA 40459 misf G6 [cytoplasm] | several | - | - | -
KLMA 40459 mature GLER COPI formation Arf1p Gea1p Gea2p Rer1p Erd2p Cop1p Sec26p Sec27p Sec21p Ret2p Sec28p Ret3p | 2 H2O [cytoplasm] + 2 GTP [cytoplasm] + KLMA 40459 mature[Golgi] [Golgi] => 2 H+ [cytoplasm] + 2 phosphate [cytoplasm] + 2 GDP [cytoplasm] + KLMA 40459 mature COPI G1 [cytoplasm] | several | - | - | -
KLMA 40459 mature GLER COPI uncoating and fission Rer1p Ret2p Cop1p Sec27p Sec21p Bet1p | KLMA 40459 mature COPI G1 [cytoplasm] => KLMA_40459_mature [endoplasmic reticulum] | several | - | - | -
KLMA_40459_mature_GLER3_final demand | KLMA_40459_mature [endoplasmic reticulum] => KLMA_40459_folding [endoplasmic reticulum membrane] | several | - | - | -
r_1223_20_complex_formation | KLMA_40459_folding [endoplasmic reticulum membrane] => r 1223 20 complex [cytoplasm] | several | - | - | -
r_1225_20_complex_formation | KLMA_40459_folding [endoplasmic reticulum membrane] => r 1225 20 complex [cytoplasm] | several | - | - | -
r_1227_19_complex_formation | KLMA_40459_folding [endoplasmic reticulum membrane] => r 1227 19 complex [cytoplasm] | several | - | - | -
r_1229_19_complex_formation | KLMA_40459_folding [endoplasmic reticulum membrane] => r 1229 19 complex [cytoplasm] | several | - | - | -
r_1231_19_complex_formation | KLMA_40459_folding [endoplasmic reticulum membrane] => r 1231 19 complex [cytoplasm] | several | - | - | -
r_1280_19_complex_formation | KLMA_40459_folding [endoplasmic reticulum membrane] => r 1280 19 complex [cytoplasm] | several | - | - | -
r_1287_19_complex_formation | KLMA_40459_folding [endoplasmic reticulum membrane] => r 1287 19 complex [cytoplasm] | several | - | - | -
r_1290_19_complex_formation | KLMA_40459_folding [endoplasmic reticulum membrane] => r 1290 19 complex [cytoplasm] | several | - | - | -
r_1300_18_complex_formation | KLMA_40459_folding [endoplasmic reticulum membrane] => r 1300 18 complex [cytoplasm] | several | - | - | -
r_1302_19_complex_formation | KLMA_40459_folding [endoplasmic reticulum membrane] => r 1302 19 complex [cytoplasm] | several | - | - | -
KLMA_40467 Signal peptidase | H2O [cytoplasm] + KLMA 40467 translocate 3 [cytoplasm] => KLMA_40467 [endoplasmic reticulum] + KLMA_40467_sp [endoplasmic reticulum] | several | - | - | -
KLMA_40467_export sp to cytosol | KLMA_40467_sp [endoplasmic reticulum] => KLMA 40467 sp [cytoplasm] | several | - | - | -
KLMA_40467_Survaliancecplx formation of misfoled protein_Yos9p_Hrd1p_Hrd3p | 8 Ubiquitin for Transfer [cytoplasm] + KLMA_40467_misf_G5 [endoplasmic reticulum] => 8 Ubiquitin [cytoplasm] + KLMA 40467 misf G6 [cytoplasm] | several | - | - | -
KLMA 40467 mature transportFromGolgiToOthercompartment | KLMA 40467 mature[Golgi] [Golgi] => KLMA 40467 folding [mitochondrion] | several | - | - | -
r_0175_7_complex_formation | KLMA 40467 folding [mitochondrion] => r 0175 7 complex [cytoplasm] | several | - | - | -
KLMA_40468 Signal peptidase | H2O [cytoplasm] + KLMA 40468 translocate 3 [cytoplasm] => KLMA_40468 [endoplasmic reticulum] + KLMA_40468_sp [endoplasmic reticulum] | several | - | - | -
KLMA_40468_export sp to cytosol | KLMA_40468_sp [endoplasmic reticulum] => KLMA 40468 sp [cytoplasm] | several | - | - | -
KLMA_40468_Survaliancecplx formation of misfoled protein_Yos9p_Hrd1p_Hrd3p | 8 Ubiquitin for Transfer [cytoplasm] + KLMA_40468_misf_G5 [endoplasmic reticulum] => 8 Ubiquitin [cytoplasm] + KLMA 40468 misf G6 [cytoplasm] | several | - | - | -
KLMA 40468 mature LDSV Arf1p Sec3p Sec5p Sec6p Sec8p Sec10p Sec15p Exo70p Exo84p Sec4p Chc1p Clc1p | H2O [cytoplasm] + GTP [cytoplasm] + KLMA 40468 mature[Golgi] [Golgi] => H+ [cytoplasm] + phosphate [cytoplasm] + GDP [cytoplasm] + KLMA_40468_folding [cell envelope] | several | - | - | -
r_0175_6_complex_formation | KLMA_40468_folding [cell envelope] => r 0175 6 complex [cytoplasm] | several | - | - | -
Importing KLMA_40470 into m | KLMA 40470 peptide [cytoplasm] => KLMA 40470 peptide [mitochondrion] | several | - | - | -
export KLMA_40470 subunit from m | KLMA 40470 subunit [mitochondrion] => KLMA 40470 subunit [cytoplasm] | several | - | - | -
KLMA_40471 Signal peptidase | H2O [cytoplasm] + KLMA 40471 translocate 3 [cytoplasm] => KLMA_40471 [endoplasmic reticulum] + KLMA_40471_sp [endoplasmic reticulum] | several | - | - | -
KLMA_40471_export sp to cytosol | KLMA_40471_sp [endoplasmic reticulum] => KLMA 40471 sp [cytoplasm] | several | - | - | -
KLMA 40471 GPI G6 M9 ERADM sec Sbh1p Sss1p Ssh1p Cdc48p Ubx2p Ufd1p Npl4p complex | 8 Ubiquitin for Transfer [cytoplasm] + KLMA_40471_GPI_G6_M9_misf_G5 [endoplasmic reticulum] => 8 Ubiquitin [cytoplasm] + KLMA 40471 GPI G6 M9 misf G6 [cytoplasm] | several | - | - | -
KLMA 40471 GPI G6 M9 ERAD sec Dsk2p Rad23p Png1p Uba1p complex | KLMA 40471 GPI G6 M9 misf G6 [cytoplasm] => 2 N-acetyl-alpha-D-glucosamine 1-phosphate [cytoplasm] + 7 D-mannose [endoplasmic reticulum] + KLMA 40471 misfolding [cytoplasm] | several | - | - | -
KLMA 40471 GPI G6 M8 GNG G4 mature GLER COPI formation Arf1p Gea1p Gea2p Rer1p Erd2p Cop1p Sec26p Sec27p Sec21p Ret2p Sec28p Ret3p | 2 H2O [cytoplasm] + 2 GTP [cytoplasm] + KLMA 40471 GPI G6 M8 GNG G4 mature[Golgi] [Golgi] => 2 H+ [cytoplasm] + 2 phosphate [cytoplasm] + 2 GDP [cytoplasm] + KLMA 40471 GPI G6 M8 GNG G4 mature COPI G1 [cytoplasm] | several | - | - | -
KLMA 40471 GPI G6 M8 GNG G4 mature GLER COPI uncoating and fission Rer1p Ret2p Cop1p Sec27p Sec21p Bet1p | KLMA 40471 GPI G6 M8 GNG G4 mature COPI G1 [cytoplasm] => KLMA_40471_mature [endoplasmic reticulum] | several | - | - | -
KLMA_40486 Signal peptidase | H2O [cytoplasm] + KLMA 40486 translocate 3 [cytoplasm] => KLMA_40486 [endoplasmic reticulum] + KLMA_40486_sp [endoplasmic reticulum] | several | - | - | -
KLMA_40486_OG_EROG_Pmt2p_Pmt5p_Pmt1p_Pmt6p_Pmt4p_Pmt3p_complex ER O-glycosylation | dolichyl D-mannosyl phosphate [endoplasmic reticulum] + KLMA_40486 [endoplasmic reticulum] => dolichyl phosphate[endoplasmic reticulum] + KLMA_40486_OG_M1 [endoplasmic reticulum] | several | - | - | -
KLMA_40486_OG_M1_ERNG_NG_OSTC_complex ER N-glycosylation | Glucose(3)Mannose(9)GlucoseNAc(2)-PP-dolichol [endoplasmic reticulum] + KLMA_40486_OG_M1 [endoplasmic reticulum] => dolichyl phosphate[endoplasmic reticulum] + KLMA_40486_OG_M1_G3M9 [endoplasmic reticulum] | several | - | - | -
KLMA_40486_export sp to cytosol | KLMA_40486_sp [endoplasmic reticulum] => KLMA 40486 sp [cytoplasm] | several | - | - | -
KLMA 40486 OG M1 M9 ERADM sec Sbh1p Sss1p Ssh1p Cdc48p Ubx2p Ufd1p Npl4p complex | 8 Ubiquitin for Transfer [cytoplasm] + KLMA_40486_OG_M1_M9_misf_G5 [endoplasmic reticulum] => 8 Ubiquitin [cytoplasm] + KLMA 40486 OG M1 M9 misf G6 [cytoplasm] | several | - | - | -
KLMA 40486 OG M1 M9 ERAD sec Dsk2p Rad23p Png1p Uba1p complex | KLMA 40486 OG M1 M9 misf G6 [cytoplasm] => 2 N-acetyl-alpha-D-glucosamine 1-phosphate [cytoplasm] + 8 D-mannose [endoplasmic reticulum] + KLMA 40486 misfolding [cytoplasm] | several | - | - | -
KLMA 40486 OG M1 M8 GNG G4 GOG G2 mature GLER COPI formation Arf1p Gea1p Gea2p Rer1p Erd2p Cop1p Sec26p Sec27p Sec21p Ret2p Sec28p Ret3p | 2 H2O [cytoplasm] + 2 GTP [cytoplasm] + KLMA 40486 OG M1 M8 GNG G4 GOG G2 mature[Golgi] [Golgi] => 2 H+ [cytoplasm] + 2 phosphate [cytoplasm] + 2 GDP [cytoplasm] + KLMA 40486 OG M1 M8 GNG G4 GOG G2 mature COPI G1 [cytoplasm] | several | - | - | -
KLMA 40486 OG M1 M8 GNG G4 GOG G2 mature GLER COPI uncoating and fission Rer1p Ret2p Cop1p Sec27p Sec21p Bet1p | KLMA 40486 OG M1 M8 GNG G4 GOG G2 mature COPI G1 [cytoplasm] => KLMA_40486_mature [endoplasmic reticulum] | several | - | - | -
KLMA_40486_OG_M1_M8_GNG_G4_GOG_G2_mature_GLER3_final demand | KLMA_40486_mature [endoplasmic reticulum] => KLMA_40486_folding [endoplasmic reticulum membrane] | several | - | - | -
r_0908_3_fwd_complex_formation | KLMA_40486_folding [endoplasmic reticulum membrane] => r 0908 3 fwd complex [cytoplasm] | several | - | - | -
r_0908_3_rvs_complex_formation | KLMA_40486_folding [endoplasmic reticulum membrane] => r 0908 3 rvs complex [cytoplasm] | several | - | - | -
Importing KLMA_40488 into m | KLMA 40488 peptide [cytoplasm] => KLMA 40488 peptide [mitochondrion] | several | - | - | -
export KLMA_40488 subunit from m | KLMA 40488 subunit [mitochondrion] => KLMA 40488 subunit [cytoplasm] | several | - | - | -
KLMA_40491 Signal peptidase | H2O [cytoplasm] + KLMA 40491 translocate 3 [cytoplasm] => KLMA_40491 [endoplasmic reticulum] + KLMA_40491_sp [endoplasmic reticulum] | several | - | - | -
KLMA_40491_OG_EROG_Pmt2p_Pmt5p_Pmt1p_Pmt6p_Pmt4p_Pmt3p_complex ER O-glycosylation | dolichyl D-mannosyl phosphate [endoplasmic reticulum] + KLMA_40491 [endoplasmic reticulum] => dolichyl phosphate[endoplasmic reticulum] + KLMA_40491_OG_M1 [endoplasmic reticulum] | several | - | - | -
KLMA_40491_OG_M1_ERNG_NG_OSTC_complex ER N-glycosylation | 2 Glucose(3)Mannose(9)GlucoseNAc(2)-PP-dolichol [endoplasmic reticulum] + KLMA_40491_OG_M1 [endoplasmic reticulum] => 2 dolichyl phosphate[endoplasmic reticulum] + KLMA_40491_OG_M1_G3M9 [endoplasmic reticulum] | several | - | - | -
KLMA_40491_export sp to cytosol | KLMA_40491_sp [endoplasmic reticulum] => KLMA 40491 sp [cytoplasm] | several | - | - | -
KLMA_40491_OG_M1_M9_Survaliancecplx formation of misfoled protein_Yos9p_Hrd1p_Hrd3p | 8 Ubiquitin for Transfer [cytoplasm] + KLMA_40491_OG_M1_M9_misf_G5 [endoplasmic reticulum] => 8 Ubiquitin [cytoplasm] + KLMA 40491 OG M1 M9 misf G6 [cytoplasm] | several | - | - | -
KLMA 40491 OG M1 M9 ERAD sec Dsk2p Rad23p Png1p Uba1p complex | KLMA 40491 OG M1 M9 misf G6 [cytoplasm] => 4 N-acetyl-alpha-D-glucosamine 1-phosphate [cytoplasm] + 15 D-mannose [endoplasmic reticulum] + KLMA 40491 misfolding [cytoplasm] | several | - | - | -
KLMA 40491 OG M1 M8 GNG G4 GOG G2 mature transportFromGolgiToOthercompartment | KLMA 40491 OG M1 M8 GNG G4 GOG G2 mature[Golgi] [Golgi] => KLMA 40491 folding [cytoplasm] | several | - | - | -
KLMA_40509 Signal peptidase | H2O [cytoplasm] + KLMA 40509 translocate 3 [cytoplasm] => KLMA_40509 [endoplasmic reticulum] + KLMA_40509_sp [endoplasmic reticulum] | several | - | - | -
KLMA_40509_export sp to cytosol | KLMA_40509_sp [endoplasmic reticulum] => KLMA 40509 sp [cytoplasm] | several | - | - | -
KLMA_40509_DSB_OG_M1_M9_Survaliancecplx formation of misfoled protein_Yos9p_Hrd1p_Hrd3p | 8 Ubiquitin for Transfer [cytoplasm] + KLMA_40509_DSB_OG_M1_M9_misf_G5 [endoplasmic reticulum] => 8 Ubiquitin [cytoplasm] + KLMA 40509 DSB OG M1 M9 misf G6 [cytoplasm] | several | - | - | -
KLMA 40509 DSB OG M1 M9 ERAD sec Dsk2p Rad23p Png1p Uba1p complex | KLMA 40509 DSB OG M1 M9 misf G6 [cytoplasm] => 8 N-acetyl-alpha-D-glucosamine 1-phosphate [cytoplasm] + 29 D-mannose [endoplasmic reticulum] + KLMA 40509 misfolding [cytoplasm] | several | - | - | -
KLMA 40509 DSB OG M1 M8 GNG G4 GOG G2 mature GLER COPI formation Arf1p Gea1p Gea2p Rer1p Erd2p Cop1p Sec26p Sec27p Sec21p Ret2p Sec28p Ret3p | 2 H2O [cytoplasm] + 2 GTP [cytoplasm] + KLMA 40509 DSB OG M1 M8 GNG G4 GOG G2 mature[Golgi] [Golgi] => 2 H+ [cytoplasm] + 2 phosphate [cytoplasm] + 2 GDP [cytoplasm] + KLMA 40509 DSB OG M1 M8 GNG G4 GOG G2 mature COPI G1 [cytoplasm] | several | - | - | -
KLMA 40509 DSB OG M1 M8 GNG G4 GOG G2 mature GLER COPI uncoating and fission Rer1p Ret2p Cop1p Sec27p Sec21p Bet1p | KLMA 40509 DSB OG M1 M8 GNG G4 GOG G2 mature COPI G1 [cytoplasm] => KLMA_40509_mature [endoplasmic reticulum] | several | - | - | -
KLMA_40511 Signal peptidase | H2O [cytoplasm] + KLMA 40511 translocate 3 [cytoplasm] => KLMA_40511 [endoplasmic reticulum] + KLMA_40511_sp [endoplasmic reticulum] | several | - | - | -
KLMA_40511_OG_EROG_Pmt2p_Pmt5p_Pmt1p_Pmt6p_Pmt4p_Pmt3p_complex ER O-glycosylation | dolichyl D-mannosyl phosphate [endoplasmic reticulum] + KLMA_40511 [endoplasmic reticulum] => dolichyl phosphate[endoplasmic reticulum] + KLMA_40511_OG_M1 [endoplasmic reticulum] | several | - | - | -
KLMA_40511_export sp to cytosol | KLMA_40511_sp [endoplasmic reticulum] => KLMA 40511 sp [cytoplasm] | several | - | - | -
KLMA_40511_OG_M1_Survaliancecplx formation of misfoled protein_Yos9p_Hrd1p_Hrd3p | 8 Ubiquitin for Transfer [cytoplasm] + KLMA_40511_OG_M1_misf_G5 [endoplasmic reticulum] => 8 Ubiquitin [cytoplasm] + KLMA 40511 OG M1 misf G6 [cytoplasm] | several | - | - | -
KLMA 40511 OG M1 ERAD sec Dsk2p Rad23p Png1p Uba1p complex | KLMA 40511 OG M1 misf G6 [cytoplasm] => D-mannose [endoplasmic reticulum] + KLMA 40511 misfolding [cytoplasm] | several | - | - | -
KLMA 40511 OG M1 GOG G2 mature transportFromGolgiToOthercompartment | KLMA 40511 OG M1 GOG G2 mature[Golgi] [Golgi] => KLMA 40511 folding [mitochondrion] | several | - | - | -
r_0175_8_complex_formation | KLMA 40511 folding [mitochondrion] => r 0175 8 complex [cytoplasm] | several | - | - | -
r_1223_3_complex_formation | KLMA 40511 folding [mitochondrion] => r 1223 3 complex [cytoplasm] | several | - | - | -
r_1225_3_complex_formation | KLMA 40511 folding [mitochondrion] => r 1225 3 complex [cytoplasm] | several | - | - | -
r_1227_3_complex_formation | KLMA 40511 folding [mitochondrion] => r 1227 3 complex [cytoplasm] | several | - | - | -
r_1229_3_complex_formation | KLMA 40511 folding [mitochondrion] => r 1229 3 complex [cytoplasm] | several | - | - | -
r_1231_3_complex_formation | KLMA 40511 folding [mitochondrion] => r 1231 3 complex [cytoplasm] | several | - | - | -
r_1280_3_complex_formation | KLMA 40511 folding [mitochondrion] => r 1280 3 complex [cytoplasm] | several | - | - | -
r_1287_3_complex_formation | KLMA 40511 folding [mitochondrion] => r 1287 3 complex [cytoplasm] | several | - | - | -
r_1290_3_complex_formation | KLMA 40511 folding [mitochondrion] => r 1290 3 complex [cytoplasm] | several | - | - | -
r_1300_2_complex_formation | KLMA 40511 folding [mitochondrion] => r 1300 2 complex [cytoplasm] | several | - | - | -
r_1302_3_complex_formation | KLMA 40511 folding [mitochondrion] => r 1302 3 complex [cytoplasm] | several | - | - | -
KLMA_40528 Signal peptidase | H2O [cytoplasm] + KLMA 40528 translocate 3 [cytoplasm] => KLMA_40528 [endoplasmic reticulum] + KLMA_40528_sp [endoplasmic reticulum] | several | - | - | -
KLMA_40528_OG_EROG_Pmt2p_Pmt5p_Pmt1p_Pmt6p_Pmt4p_Pmt3p_complex ER O-glycosylation | dolichyl D-mannosyl phosphate [endoplasmic reticulum] + KLMA_40528 [endoplasmic reticulum] => dolichyl phosphate[endoplasmic reticulum] + KLMA_40528_OG_M1 [endoplasmic reticulum] | several | - | - | -
KLMA_40528_OG_M1_ERNG_NG_OSTC_complex ER N-glycosylation | Glucose(3)Mannose(9)GlucoseNAc(2)-PP-dolichol [endoplasmic reticulum] + KLMA_40528_OG_M1 [endoplasmic reticulum] => dolichyl phosphate[endoplasmic reticulum] + KLMA_40528_OG_M1_G3M9 [endoplasmic reticulum] | several | - | - | -
KLMA_40528_export sp to cytosol | KLMA_40528_sp [endoplasmic reticulum] => KLMA 40528 sp [cytoplasm] | several | - | - | -
KLMA_40528_OG_M1_M9_Survaliancecplx formation of misfoled protein_Yos9p_Hrd1p_Hrd3p | 8 Ubiquitin for Transfer [cytoplasm] + KLMA_40528_OG_M1_M9_misf_G5 [endoplasmic reticulum] => 8 Ubiquitin [cytoplasm] + KLMA 40528 OG M1 M9 misf G6 [cytoplasm] | several | - | - | -
KLMA 40528 OG M1 M9 ERAD sec Dsk2p Rad23p Png1p Uba1p complex | KLMA 40528 OG M1 M9 misf G6 [cytoplasm] => 2 N-acetyl-alpha-D-glucosamine 1-phosphate [cytoplasm] + 8 D-mannose [endoplasmic reticulum] + KLMA 40528 misfolding [cytoplasm] | several | - | - | -
KLMA 40528 OG M1 M8 GNG G4 GOG G2 mature transportFromGolgiToOthercompartment | KLMA 40528 OG M1 M8 GNG G4 GOG G2 mature[Golgi] [Golgi] => KLMA 40528 folding [cytoplasm] | several | - | - | -
KLMA_40537_Post_translation_PSTA_sec_BIP_NEFS_complex | 8 ATP [cytoplasm] + 8 H2O [cytoplasm] + KLMA 40537 translocate 3 [cytoplasm] => 8 H+ [cytoplasm] + 8 ADP [cytoplasm] + 8 phosphate [cytoplasm] + KLMA_40537 [endoplasmic reticulum] | several | - | - | -
KLMA_40537_Survaliancecplx formation of misfoled protein_Yos9p_Hrd1p_Hrd3p | 8 Ubiquitin for Transfer [cytoplasm] + KLMA_40537_misf_G5 [endoplasmic reticulum] => 8 Ubiquitin [cytoplasm] + KLMA 40537 misf G6 [cytoplasm] | several | - | - | -
KLMA 40537 mature GLER COPI formation Arf1p Gea1p Gea2p Rer1p Erd2p Cop1p Sec26p Sec27p Sec21p Ret2p Sec28p Ret3p | 2 H2O [cytoplasm] + 2 GTP [cytoplasm] + KLMA 40537 mature[Golgi] [Golgi] => 2 H+ [cytoplasm] + 2 phosphate [cytoplasm] + 2 GDP [cytoplasm] + KLMA 40537 mature COPI G1 [cytoplasm] | several | - | - | -
KLMA 40537 mature GLER COPI uncoating and fission Rer1p Ret2p Cop1p Sec27p Sec21p Bet1p | KLMA 40537 mature COPI G1 [cytoplasm] => KLMA_40537_mature [endoplasmic reticulum] | several | - | - | -
KLMA_40539_Post_translation_PSTB_sec_Get1_Get2_complex | KLMA 40539 translocate 2 [cytoplasm] => KLMA_40539 [endoplasmic reticulum] | several | - | - | -
KLMA 40539 GPI G6 M9 ERADM sec Sbh1p Sss1p Ssh1p Cdc48p Ubx2p Ufd1p Npl4p complex | 8 Ubiquitin for Transfer [cytoplasm] + KLMA_40539_GPI_G6_M9_misf_G5 [endoplasmic reticulum] => 8 Ubiquitin [cytoplasm] + KLMA 40539 GPI G6 M9 misf G6 [cytoplasm] | several | - | - | -
KLMA 40539 GPI G6 M9 ERAD sec Dsk2p Rad23p Png1p Uba1p complex | KLMA 40539 GPI G6 M9 misf G6 [cytoplasm] => 4 N-acetyl-alpha-D-glucosamine 1-phosphate [cytoplasm] + 14 D-mannose [endoplasmic reticulum] + KLMA 40539 misfolding [cytoplasm] | several | - | - | -
KLMA 40539 GPI G6 M8 GNG G4 mature GLER COPI formation Arf1p Gea1p Gea2p Rer1p Erd2p Cop1p Sec26p Sec27p Sec21p Ret2p Sec28p Ret3p | 2 H2O [cytoplasm] + 2 GTP [cytoplasm] + KLMA 40539 GPI G6 M8 GNG G4 mature[Golgi] [Golgi] => 2 H+ [cytoplasm] + 2 phosphate [cytoplasm] + 2 GDP [cytoplasm] + KLMA 40539 GPI G6 M8 GNG G4 mature COPI G1 [cytoplasm] | several | - | - | -
KLMA 40539 GPI G6 M8 GNG G4 mature GLER COPI uncoating and fission Rer1p Ret2p Cop1p Sec27p Sec21p Bet1p | KLMA 40539 GPI G6 M8 GNG G4 mature COPI G1 [cytoplasm] => KLMA_40539_mature [endoplasmic reticulum] | several | - | - | -
KLMA_40539_GPI_G6_M8_GNG_G4_mature_GLER3_final demand | KLMA_40539_mature [endoplasmic reticulum] => KLMA_40539_folding [endoplasmic reticulum membrane] | several | - | - | -
r_0876_fwd_complex_formation | KLMA_40539_folding [endoplasmic reticulum membrane] => r 0876 fwd complex [cytoplasm] | several | - | - | -
r_0876_rvs_complex_formation | KLMA_40539_folding [endoplasmic reticulum membrane] => r 0876 rvs complex [cytoplasm] | several | - | - | -
r_0885_fwd_complex_formation | KLMA_40539_folding [endoplasmic reticulum membrane] => r 0885 fwd complex [cytoplasm] | several | - | - | -
r_0885_rvs_complex_formation | KLMA_40539_folding [endoplasmic reticulum membrane] => r 0885 rvs complex [cytoplasm] | several | - | - | -
KLMA_40569 Signal peptidase | H2O [cytoplasm] + KLMA 40569 translocate 3 [cytoplasm] => KLMA_40569 [endoplasmic reticulum] + KLMA_40569_sp [endoplasmic reticulum] | several | - | - | -
KLMA_40569_ERNG_NG_OSTC_complex ER N-glycosylation | 3 Glucose(3)Mannose(9)GlucoseNAc(2)-PP-dolichol [endoplasmic reticulum] + KLMA_40569 [endoplasmic reticulum] => 3 dolichyl phosphate[endoplasmic reticulum] + KLMA_40569_G3M9 [endoplasmic reticulum] | several | - | - | -
KLMA_40569_export sp to cytosol | KLMA_40569_sp [endoplasmic reticulum] => KLMA 40569 sp [cytoplasm] | several | - | - | -
KLMA_40569_M9_Survaliancecplx formation of misfoled protein_Yos9p_Hrd1p_Hrd3p | 8 Ubiquitin for Transfer [cytoplasm] + KLMA_40569_M9_misf_G5 [endoplasmic reticulum] => 8 Ubiquitin [cytoplasm] + KLMA 40569 M9 misf G6 [cytoplasm] | several | - | - | -
KLMA 40569 M9 ERAD sec Dsk2p Rad23p Png1p Uba1p complex | KLMA 40569 M9 misf G6 [cytoplasm] => 6 N-acetyl-alpha-D-glucosamine 1-phosphate [cytoplasm] + 21 D-mannose [endoplasmic reticulum] + KLMA 40569 misfolding [cytoplasm] | several | - | - | -
KLMA 40569 M8 GNG G4 mature LDSV Arf1p Sec3p Sec5p Sec6p Sec8p Sec10p Sec15p Exo70p Exo84p Sec4p Chc1p Clc1p | H2O [cytoplasm] + GTP [cytoplasm] + KLMA 40569 M8 GNG G4 mature[Golgi] [Golgi] => H+ [cytoplasm] + phosphate [cytoplasm] + GDP [cytoplasm] + KLMA_40569_folding [cell envelope] | several | - | - | -
r_1591_2_fwd_complex_formation | KLMA_40569_folding [cell envelope] => r 1591 2 fwd complex [cytoplasm] | several | - | - | -
r_1591_2_rvs_complex_formation | KLMA_40569_folding [cell envelope] => r 1591 2 rvs complex [cytoplasm] | several | - | - | -
KLMA_40573_Post_translation_PSTA_sec_BIP_NEFS_complex | 21 ATP [cytoplasm] + 21 H2O [cytoplasm] + KLMA 40573 translocate 3 [cytoplasm] => 21 H+ [cytoplasm] + 21 ADP [cytoplasm] + 21 phosphate [cytoplasm] + KLMA_40573 [endoplasmic reticulum] | several | - | - | -
KLMA_40573_ERADM_sec_Sbh1p_Sss1p_Ssh1p_Cdc48p_Ubx2p_Ufd1p_Npl4p_complex | 8 Ubiquitin for Transfer [cytoplasm] + KLMA_40573_misf_G5 [endoplasmic reticulum] => 8 Ubiquitin [cytoplasm] + KLMA 40573 misf G6 [cytoplasm] | several | - | - | -
KLMA 40573 mature GLER COPI formation Arf1p Gea1p Gea2p Rer1p Erd2p Cop1p Sec26p Sec27p Sec21p Ret2p Sec28p Ret3p | 2 H2O [cytoplasm] + 2 GTP [cytoplasm] + KLMA 40573 mature[Golgi] [Golgi] => 2 H+ [cytoplasm] + 2 phosphate [cytoplasm] + 2 GDP [cytoplasm] + KLMA 40573 mature COPI G1 [cytoplasm] | several | - | - | -
KLMA 40573 mature GLER COPI uncoating and fission Rer1p Ret2p Cop1p Sec27p Sec21p Bet1p | KLMA 40573 mature COPI G1 [cytoplasm] => KLMA_40573_mature [endoplasmic reticulum] | several | - | - | -
KLMA_40583 Signal peptidase | H2O [cytoplasm] + KLMA 40583 translocate 3 [cytoplasm] => KLMA_40583 [endoplasmic reticulum] + KLMA_40583_sp [endoplasmic reticulum] | several | - | - | -
KLMA_40583_ERNG_NG_OSTC_complex ER N-glycosylation | 6 Glucose(3)Mannose(9)GlucoseNAc(2)-PP-dolichol [endoplasmic reticulum] + KLMA_40583 [endoplasmic reticulum] => 6 dolichyl phosphate[endoplasmic reticulum] + KLMA_40583_G3M9 [endoplasmic reticulum] | several | - | - | -
KLMA_40583_export sp to cytosol | KLMA_40583_sp [endoplasmic reticulum] => KLMA 40583 sp [cytoplasm] | several | - | - | -
KLMA_40583_M9_Survaliancecplx formation of misfoled protein_Yos9p_Hrd1p_Hrd3p | 8 Ubiquitin for Transfer [cytoplasm] + KLMA_40583_M9_misf_G5 [endoplasmic reticulum] => 8 Ubiquitin [cytoplasm] + KLMA 40583 M9 misf G6 [cytoplasm] | several | - | - | -
KLMA 40583 M9 ERAD sec Dsk2p Rad23p Png1p Uba1p complex | KLMA 40583 M9 misf G6 [cytoplasm] => 12 N-acetyl-alpha-D-glucosamine 1-phosphate [cytoplasm] + 42 D-mannose [endoplasmic reticulum] + KLMA 40583 misfolding [cytoplasm] | several | - | - | -
KLMA 40583 M8 GNG G4 mature transportFromGolgiToOthercompartment | KLMA 40583 M8 GNG G4 mature[Golgi] [Golgi] => KLMA 40583 folding [mitochondrion] | several | - | - | -
r_0123_2_complex_formation | KLMA 40583 folding [mitochondrion] => r 0123 2 complex [cytoplasm] | several | - | - | -
Importing KLMA_40588 into n | KLMA 40588 peptide [cytoplasm] => KLMA 40588 peptide [nucleus] | several | - | - | -
export KLMA_40588 subunit from n | KLMA 40588 subunit [nucleus] => KLMA 40588 subunit [cytoplasm] | several | - | - | -
KLMA_40592 Signal peptidase | H2O [cytoplasm] + KLMA 40592 translocate 3 [cytoplasm] => KLMA_40592 [endoplasmic reticulum] + KLMA_40592_sp [endoplasmic reticulum] | several | - | - | -
KLMA_40592_ERNG_NG_OSTC_complex ER N-glycosylation | 2 Glucose(3)Mannose(9)GlucoseNAc(2)-PP-dolichol [endoplasmic reticulum] + KLMA_40592 [endoplasmic reticulum] => 2 dolichyl phosphate[endoplasmic reticulum] + KLMA_40592_G3M9 [endoplasmic reticulum] | several | - | - | -
KLMA_40592_export sp to cytosol | KLMA_40592_sp [endoplasmic reticulum] => KLMA 40592 sp [cytoplasm] | several | - | - | -
KLMA 40592 M9 ERADM sec Sbh1p Sss1p Ssh1p Cdc48p Ubx2p Ufd1p Npl4p complex | 8 Ubiquitin for Transfer [cytoplasm] + KLMA_40592_M9_misf_G5 [endoplasmic reticulum] => 8 Ubiquitin [cytoplasm] + KLMA 40592 M9 misf G6 [cytoplasm] | several | - | - | -
KLMA 40592 M9 ERAD sec Dsk2p Rad23p Png1p Uba1p complex | KLMA 40592 M9 misf G6 [cytoplasm] => 4 N-acetyl-alpha-D-glucosamine 1-phosphate [cytoplasm] + 14 D-mannose [endoplasmic reticulum] + KLMA 40592 misfolding [cytoplasm] | several | - | - | -
KLMA 40592 M8 GNG G4 mature GLER COPI formation Arf1p Gea1p Gea2p Rer1p Erd2p Cop1p Sec26p Sec27p Sec21p Ret2p Sec28p Ret3p | 2 H2O [cytoplasm] + 2 GTP [cytoplasm] + KLMA 40592 M8 GNG G4 mature[Golgi] [Golgi] => 2 H+ [cytoplasm] + 2 phosphate [cytoplasm] + 2 GDP [cytoplasm] + KLMA 40592 M8 GNG G4 mature COPI G1 [cytoplasm] | several | - | - | -
KLMA 40592 M8 GNG G4 mature GLER COPI uncoating and fission Rer1p Ret2p Cop1p Sec27p Sec21p Bet1p | KLMA 40592 M8 GNG G4 mature COPI G1 [cytoplasm] => KLMA_40592_mature [endoplasmic reticulum] | several | - | - | -
KLMA_40592_M8_GNG_G4_mature_GLER3_final demand | KLMA_40592_mature [endoplasmic reticulum] => KLMA_40592_folding [endoplasmic reticulum membrane] | several | - | - | -
r_1173_5_fwd_complex_formation | KLMA_40592_folding [endoplasmic reticulum membrane] => r 1173 5 fwd complex [cytoplasm] | several | - | - | -
r_1173_5_rvs_complex_formation | KLMA_40592_folding [endoplasmic reticulum membrane] => r 1173 5 rvs complex [cytoplasm] | several | - | - | -
Importing KLMA_40624 into m | KLMA 40624 peptide [cytoplasm] => KLMA 40624 peptide [mitochondrion] | several | - | - | -
export KLMA_40624 subunit from m | KLMA 40624 subunit [mitochondrion] => KLMA 40624 subunit [cytoplasm] | several | - | - | -
KLMA_40627 Signal peptidase | H2O [cytoplasm] + KLMA 40627 translocate 3 [cytoplasm] => KLMA_40627 [endoplasmic reticulum] + KLMA_40627_sp [endoplasmic reticulum] | several | - | - | -
KLMA_40627_ERNG_NG_OSTC_complex ER N-glycosylation | 3 Glucose(3)Mannose(9)GlucoseNAc(2)-PP-dolichol [endoplasmic reticulum] + KLMA_40627 [endoplasmic reticulum] => 3 dolichyl phosphate[endoplasmic reticulum] + KLMA_40627_G3M9 [endoplasmic reticulum] | several | - | - | -
KLMA_40627_export sp to cytosol | KLMA_40627_sp [endoplasmic reticulum] => KLMA 40627 sp [cytoplasm] | several | - | - | -
KLMA_40627_M9_Survaliancecplx formation of misfoled protein_Yos9p_Hrd1p_Hrd3p | 8 Ubiquitin for Transfer [cytoplasm] + KLMA_40627_M9_misf_G5 [endoplasmic reticulum] => 8 Ubiquitin [cytoplasm] + KLMA 40627 M9 misf G6 [cytoplasm] | several | - | - | -
KLMA 40627 M9 ERAD sec Dsk2p Rad23p Png1p Uba1p complex | KLMA 40627 M9 misf G6 [cytoplasm] => 6 N-acetyl-alpha-D-glucosamine 1-phosphate [cytoplasm] + 21 D-mannose [endoplasmic reticulum] + KLMA 40627 misfolding [cytoplasm] | several | - | - | -
KLMA 40627 M8 GNG G4 mature LDSV Arf1p Sec3p Sec5p Sec6p Sec8p Sec10p Sec15p Exo70p Exo84p Sec4p Chc1p Clc1p | H2O [cytoplasm] + GTP [cytoplasm] + KLMA 40627 M8 GNG G4 mature[Golgi] [Golgi] => H+ [cytoplasm] + phosphate [cytoplasm] + GDP [cytoplasm] + KLMA_40627_folding [cell envelope] | several | - | - | -
r_1414_5_fwd_complex_formation | KLMA_40627_folding [cell envelope] => r 1414 5 fwd complex [cytoplasm] | several | - | - | -
r_1414_5_rvs_complex_formation | KLMA_40627_folding [cell envelope] => r 1414 5 rvs complex [cytoplasm] | several | - | - | -
r_1415_7_fwd_complex_formation | KLMA_40627_folding [cell envelope] => r 1415 7 fwd complex [cytoplasm] | several | - | - | -
r_1415_7_rvs_complex_formation | KLMA_40627_folding [cell envelope] => r 1415 7 rvs complex [cytoplasm] | several | - | - | -
r_1435_7_fwd_complex_formation | KLMA_40627_folding [cell envelope] => r 1435 7 fwd complex [cytoplasm] | several | - | - | -
r_1435_7_rvs_complex_formation | KLMA_40627_folding [cell envelope] => r 1435 7 rvs complex [cytoplasm] | several | - | - | -
r_1436_7_fwd_complex_formation | KLMA_40627_folding [cell envelope] => r 1436 7 fwd complex [cytoplasm] | several | - | - | -
r_1436_7_rvs_complex_formation | KLMA_40627_folding [cell envelope] => r 1436 7 rvs complex [cytoplasm] | several | - | - | -
r_1441_7_fwd_complex_formation | KLMA_40627_folding [cell envelope] => r 1441 7 fwd complex [cytoplasm] | several | - | - | -
r_1441_7_rvs_complex_formation | KLMA_40627_folding [cell envelope] => r 1441 7 rvs complex [cytoplasm] | several | - | - | -
r_1447_5_fwd_complex_formation | KLMA_40627_folding [cell envelope] => r 1447 5 fwd complex [cytoplasm] | several | - | - | -
r_1447_5_rvs_complex_formation | KLMA_40627_folding [cell envelope] => r 1447 5 rvs complex [cytoplasm] | several | - | - | -
r_1459_7_fwd_complex_formation | KLMA_40627_folding [cell envelope] => r 1459 7 fwd complex [cytoplasm] | several | - | - | -
r_1459_7_rvs_complex_formation | KLMA_40627_folding [cell envelope] => r 1459 7 rvs complex [cytoplasm] | several | - | - | -
r_1460_8_fwd_complex_formation | KLMA_40627_folding [cell envelope] => r 1460 8 fwd complex [cytoplasm] | several | - | - | -
r_1460_8_rvs_complex_formation | KLMA_40627_folding [cell envelope] => r 1460 8 rvs complex [cytoplasm] | several | - | - | -
r_1471_7_fwd_complex_formation | KLMA_40627_folding [cell envelope] => r 1471 7 fwd complex [cytoplasm] | several | - | - | -
r_1471_7_rvs_complex_formation | KLMA_40627_folding [cell envelope] => r 1471 7 rvs complex [cytoplasm] | several | - | - | -

Subsystem: Transport